Lysine metabolism in Bacteroides thetaiotaomicron
Subsystem of Bacteroides_thetaiotaomicron_VPI_5482.mat&Lactobacillus_plantarum_JDM1.mat (Aruldoss-Immanuel/Community_model), a genome-scale metabolic model of Bacteroides thetaiotaomicron. It holds 14 reactions and 15 genes.

1. L,L-diaminopimelate aminotransferase (26DAPLLAT_org1)
   LL-2,6-Diaminoheptanedioate + 2-Oxoglutarate <-> L-glutamate(1-) + H2O + H+ + 2,3,4,5-Tetrahydrodipicolinate  (c org1)
   Genes: 6666666.58896.peg.573_org1

2. diaminopimelate epimerase (DAPE_org1)
   LL-2,6-Diaminoheptanedioate <-> meso-2,6-Diaminoheptanedioate  (c org1)
   Genes: 6666666.58896.peg.574_org1

3. diaminopimelate decarboxylase (DAPDC_org1)
   meso-2,6-Diaminoheptanedioate + H+ -> CO2 + L-lysinium(1+)  (c org1)
   Genes: 6666666.58896.peg.1461_org1

4. Lysine 2,3-aminomutase (EC 5.4.3.2) (LYSAM_org1)
   L-lysinium(1+) <-> (3S)-3,6-Diaminohexanoate  (c org1)
   Genes: 6666666.58896.peg.4768_org1

5. dihydrodipicolinate synthase (DHDPS_org1)
   L-Aspartate 4-semialdehyde + pyruvate -> 2,3-Dihydrodipicolinate + 2 H2O + H+  (c org1)
   Genes: 6666666.58896.peg.3005_org1 or 6666666.58896.peg.940_org1

6. dihydrodipicolinate reductase (NADPH) (DHDPRy_org1)
   2,3-Dihydrodipicolinate + H+ + NADPH -> NADP+ + 2,3,4,5-Tetrahydrodipicolinate  (c org1)
   Genes: 6666666.58896.peg.3550_org1

7. L-2-Amino-6-oxopimelate conversion to 2,3,4,5-Tetrahydrodipicolinate (spontaneous) (L2A6ODs_org1)
   L-2-Amino-6-oxopimelate -> H2O + H+ + 2,3,4,5-Tetrahydrodipicolinate  (c org1)

8. Acetyl-L,L-diaminopimelate aminotransferase (ACEDIPIT_org2)
   2-Oxoglutarate + N6-Acetyl-LL-2,6-diaminoheptanedioate <-> N Acetyl L 2 amino 6 oxopimelate + L-glutamate(1-)  (c org2)
   Genes: 644042.15.peg.1105_org2 or 644042.15.peg.2222_org2

9. N-acetyl-L,L-diaminopimelate deacetylase irreversible (DAPDAi_org2)
   H2O + N6-Acetyl-LL-2,6-diaminoheptanedioate -> LL-2,6-Diaminoheptanedioate + acetate  (c org2)
   Genes: 644042.15.peg.1945_org2

10. diaminopimelate epimerase (DAPE_org2)
   LL-2,6-Diaminoheptanedioate <-> meso-2,6-Diaminoheptanedioate  (c org2)
   Genes: 644042.15.peg.1875_org2

11. diaminopimelate decarboxylase (DAPDC_org2)
   meso-2,6-Diaminoheptanedioate + H+ -> CO2 + L-lysinium(1+)  (c org2)
   Genes: 644042.15.peg.1478_org2

12. dihydrodipicolinate synthase (DHDPS_org2)
   L-Aspartate 4-semialdehyde + pyruvate -> 2,3-Dihydrodipicolinate + 2 H2O + H+  (c org2)
   Genes: 644042.15.peg.1825_org2 or 644042.15.peg.2223_org2

13. dihydrodipicolinate reductase (NADPH) (DHDPRy_org2)
   2,3-Dihydrodipicolinate + H+ + NADPH -> NADP+ + 2,3,4,5-Tetrahydrodipicolinate  (c org2)
   Genes: 644042.15.peg.1619_org2

14. L-2-Amino-6-oxopimelate conversion to 2,3,4,5-Tetrahydrodipicolinate (spontaneous) (L2A6ODs_org2)
   L-2-Amino-6-oxopimelate -> H2O + H+ + 2,3,4,5-Tetrahydrodipicolinate  (c org2)

Genes: 6666666.58896.peg.573_org1, 6666666.58896.peg.1461_org1, 6666666.58896.peg.574_org1, 6666666.58896.peg.3550_org1, 6666666.58896.peg.3005_org1, 6666666.58896.peg.940_org1, 6666666.58896.peg.4768_org1, 644042.15.peg.1105_org2, 644042.15.peg.2222_org2, 644042.15.peg.1945_org2, 644042.15.peg.1478_org2, 644042.15.peg.1875_org2, 644042.15.peg.1619_org2, 644042.15.peg.1825_org2, 644042.15.peg.2223_org2